Pathway: Ethylbenzene degradation - Azospirillum sp. TSA2s
KEGG pathway azp00642
Organism: Azospirillum sp. TSA2s (Prokaryotes > Bacteria > Alphaproteobacteria > Azospirillum)
Genes are placed on KEGG's reference pathway by orthology. The organism may not use every step.
Only part of this genome's gene assignments is listed here.
Class: Metabolism > Xenobiotics biodegradation and metabolism

Reactions:
* Benzoylacetyl-CoA => Acetyl-CoA + Benzoyl-CoA. Benzoylacetyl-CoA + CoA <=> Benzoyl-CoA + Acetyl-CoA (R05506, EC 2.3.1.16). Catalysed by acetyl-CoA acyltransferase: E6C67_18340.
